A KEGG organism pathway
Organism: Rhizobium etli bv. phaseoli IE4803 (Prokaryotes > Bacteria > Alphaproteobacteria > Rhizobium)
Genes are placed on KEGG's reference pathway by orthology. The organism may not use every step.

Reaction sequence 1
(1) D-Galactonate => 2-Dehydro-3-deoxy-D-galactonate. D-Galactonate <=> 2-Dehydro-3-deoxy-D-galactonate + H2O (R03033, EC 4.2.1.6). Catalysed by galactonate dehydratase: dgoD (IE4803_CH04084), IE4803_PC00122, IE4803_PC00128.
(2) 2-Dehydro-3-deoxy-D-galactonate => 2-Dehydro-3-deoxy-6-phospho-D-galactonate. ATP + 2-Dehydro-3-deoxy-D-galactonate <=> ADP + 2-Dehydro-3-deoxy-6-phospho-D-galactonate (R03387, EC 2.7.1.58). Catalysed by 2-dehydro-3-deoxygalactonokinase: dgoK (IE4803_CH00865).
(3) 2-Dehydro-3-deoxy-6-phospho-D-galactonate => D-Glyceraldehyde 3-phosphate. 2-Dehydro-3-deoxy-6-phospho-D-galactonate <=> Pyruvate + D-Glyceraldehyde 3-phosphate (R01064, EC 4.1.2.21). Catalysed by 2-dehydro-3-deoxyphosphogalactonate aldolase: dgoA (IE4803_CH00864).
(4) D-Glyceraldehyde 3-phosphate => 3-Phospho-D-glyceroyl phosphate. D-Glyceraldehyde 3-phosphate + Orthophosphate + NAD+ <=> 3-Phospho-D-glyceroyl phosphate + NADH + H+ (R01061, EC 1.2.1.12). Catalysed by glyceraldehyde 3-phosphate dehydrogenase (phosphorylating): gap (IE4803_CH03852).
(5) 3-Phospho-D-glyceroyl phosphate => 3-Phospho-D-glycerate. ATP + 3-Phospho-D-glycerate <=> ADP + 3-Phospho-D-glyceroyl phosphate (R01512, EC 2.7.2.3). Catalysed by phosphoglycerate kinase: pgk (IE4803_CH03856).

Reaction sequence 2 (genes listed for only part of it)
(1) D-Galactose <=> alpha-D-Galactose (R10619, EC 5.1.3.3). Catalysed by aldose 1-epimerase: IE4803_CH04079, galM (IE4803_CH04420).
(2) alpha-D-Galactose => alpha-D-Galactose 1-phosphate. Reaction R01092. No gene is listed for this step.
(3) alpha-D-Galactose 1-phosphate + UDP-glucose <=> UDP-alpha-D-galactose + D-Glucose 1-phosphate. Reaction R00955. No gene is listed for this step.
(4) UDP-alpha-D-galactose <=> UDP-glucose. UDP-glucose <=> UDP-alpha-D-galactose (R00291, EC 5.1.3.2). Catalysed by UDP-glucose 4-epimerase: exoB-2 (IE4803_CH00610), IE4803_CH00789, exoB-3 (IE4803_CH04369).

Further reactions
  Galactitol => D-Tagatose. Galactitol + NAD+ <=> D-Tagatose + NADH + H+ (R02928, EC 1.1.1.16). Catalysed by galactitol 2-dehydrogenase / sorbitol dehydrogenase: polS (IE4803_PD00664).
  D-Tagatose <=> D-Tagatose 6-phosphate. ATP + D-Tagatose <=> ADP + D-Tagatose 6-phosphate (R02927, EC 2.7.1.101). Catalysed by tagatose kinase: IE4803_PD00666.
  D-Tagatose 6-phosphate <=> D-Fructose 6-phosphate (R11623, EC 5.1.3.40). Catalysed by D-tagatose 6-phosphate 4-epimerase: kbaZ (IE4803_PD00667).
  D-Galactose => D-Galactono-1,4-lactone. D-Galactose + NAD+ <=> D-Galactono-1,4-lactone + NADH + H+ (R01094, EC 1.1.1.48). Catalysed by D-galactose 1-dehydrogenase: IE4803_CH01467; galactose dehydrogenase: IE4803_CH00866.
  D-Galactose => D-Galactono-1,4-lactone. D-Galactose + NADP+ <=> D-Galactono-1,4-lactone + NADPH + H+ (R01097, EC 1.1.1.120, 1.1.1.48). Catalysed by D-galactose 1-dehydrogenase: IE4803_CH01467; galactose dehydrogenase: IE4803_CH00866.
  Lactose => alpha-D-Glucose + D-Galactose. Lactose + H2O <=> alpha-D-Glucose + D-Galactose (R01678, EC 3.2.1.23). Catalysed by beta-galactosidase: lacZ (IE4803_CH04092).
  alpha-D-Glucose <=> alpha-D-Glucose 6-phosphate. ATP + alpha-D-Glucose <=> ADP + alpha-D-Glucose 6-phosphate (R01786, EC 2.7.1.2). Catalysed by glucokinase: glk (IE4803_CH00192); glucokinase: IE4803_CH02244.
  Galactan => D-Galactose. Galactan + H2O <=> D-Galactose + Galactan (R01105, EC 3.2.1.23). Catalysed by beta-galactosidase: lacZ; beta-galactosidase: IE4803_CH02775.
  alpha-D-Galactosyl-(1->3)-1D-myo-inositol <=> D-Galactose + myo-Inositol. alpha-D-Galactosyl-(1->3)-1D-myo-inositol + H2O <=> myo-Inositol + D-Galactose (R01194, EC 3.2.1.22). Catalysed by alpha-galactosidase: melA-1 (IE4803_PA00099), melA-2 (IE4803_PA00104).
  Raffinose => Sucrose. Raffinose + H2O <=> D-Galactose + Sucrose (R01103, EC 3.2.1.22). Catalysed by alpha-galactosidase: melA-1, melA-2.
  Sucrose => D-Glucose + D-Fructose. Sucrose + H2O <=> D-Fructose + D-Glucose (R00801, EC 3.2.1.10, 3.2.1.20, 3.2.1.26). Catalysed by oligo-1,6-glucosidase: malL (IE4803_PD00181); alpha-glucosidase: aglA (IE4803_CH00727), IE4803_CH03319; beta-fructofuranosidase: IE4803_PC00039, IE4803_PD00528.
  Raffinose => Melibiose. Raffinose + H2O <=> Melibiose + D-Fructose (R02410, EC 3.2.1.26). Catalysed by beta-fructofuranosidase: IE4803_PC00039, IE4803_PD00528.
  Melibiose => D-Galactose + D-Glucose. Melibiose + H2O <=> D-Galactose + D-Glucose (R01101, EC 3.2.1.22). Catalysed by alpha-galactosidase: melA-1, melA-2.
  Stachyose => D-Galactose + Raffinose. Stachyose + H2O <=> Raffinose + D-Galactose (R03634, EC 3.2.1.22). Catalysed by alpha-galactosidase: melA-1, melA-2.
  Stachyose => D-Gal alpha 1->6D-Gal alpha 1->6D-Glucose. Stachyose + H2O <=> D-Gal alpha 1->6D-Gal alpha 1->6D-Glucose + D-Fructose (R03635, EC 3.2.1.26). Catalysed by beta-fructofuranosidase: IE4803_PC00039, IE4803_PD00528.
  D-Gal alpha 1->6D-Gal alpha 1->6D-Glucose => Melibiose + D-Galactose. D-Gal alpha 1->6D-Gal alpha 1->6D-Glucose + H2O <=> D-Galactose + Melibiose (R05549, EC 3.2.1.22). Catalysed by alpha-galactosidase: melA-1, melA-2.
  D-Glucose 1-phosphate <=> UDP-glucose. UTP + D-Glucose 1-phosphate <=> Diphosphate + UDP-glucose (R00289, EC 2.7.7.9). Catalysed by UTP--glucose-1-phosphate uridylyltransferase: exoN (IE4803_CH03937).
  D-Glucose 1-phosphate <=> alpha-D-Glucose 6-phosphate (R00959, EC 5.4.2.2). Catalysed by phosphoglucomutase: pgm (IE4803_CH03976).
  3-beta-D-Galactosyl-sn-glycerol <=> Glycerol + D-Galactose. 3-beta-D-Galactosyl-sn-glycerol + H2O <=> D-Galactose + Glycerol (R01104, EC 3.2.1.22). Catalysed by alpha-galactosidase: melA-1, melA-2.
  Epimelibiose <=> D-Mannose + D-Galactose. Epimelibiose + H2O <=> D-Mannose + D-Galactose (R01329, EC 3.2.1.22). Catalysed by alpha-galactosidase: melA-1, melA-2.
  Melibiitol <=> D-Sorbitol + D-Galactose. Melibiitol + H2O <=> D-Sorbitol + D-Galactose (R02926, EC 3.2.1.22). Catalysed by alpha-galactosidase: melA-1, melA-2.

Compounds on the reference map, across all species
UDP-glucose; D-Glucose; UDP-alpha-D-galactose; D-Fructose 6-phosphate; Sucrose; D-Fructose; D-Glucose 1-phosphate; Glycerone phosphate; Glycerol; D-Glyceraldehyde 3-phosphate; D-Galactose; myo-Inositol; D-Mannose; Lactose; alpha-D-Glucose; alpha-D-Galactose 1-phosphate; Raffinose; D-Glyceraldehyde; alpha-D-Glucose 6-phosphate; D-Sorbitol; D-Tagatose; D-Galactonate; alpha-D-Galactose; D-Tagatose 6-phosphate; D-Galactose 6-phosphate; N-Acetyl-D-galactosamine; 2-Dehydro-3-deoxy-D-galactonate; alpha-D-Galactosyl-(1->3)-1D-myo-inositol; 2-Dehydro-3-deoxy-6-phospho-D-galactonate; Stachyose; Galactitol; D-Galactosamine; D-Galactono-1,5-lactone; D-Galactono-1,4-lactone; UDP-alpha-D-galactofuranose; D-Tagatose 1,6-bisphosphate; Lactose 6'-phosphate; Melibiitol; Epimelibiose; 3-beta-D-Galactosyl-sn-glycerol; Melibiose; D-Gal alpha 1->6D-Gal alpha 1->6D-Glucose; Galactan; Galactitol 1-phosphate; N-Acetyl-D-galactosamine 6-phosphate; D-Galactosamine 6-phosphate

The pathway described above: Galactose metabolism - Rhizobium etli bv. phaseoli IE4803
KEGG pathway rep00052
Class: Metabolism > Carbohydrate metabolism

Modules complete in this genome
  Galactonate degradation, De Ley-Doudoroff pathway, galactonate => glycerate-3P (M00552)

Related pathways
  Glycolysis / Gluconeogenesis; Pentose phosphate pathway; Pentose and glucuronate interconversions; Fructose and mannose metabolism; Amino sugar and nucleotide sugar metabolism
